SRR9275062.asm1 (Gibbons-Lab/2021_microbiome_course_data): Metabolite Repair
Organism: an organism or community that the file does not name
8 reactions and 2 genes.
The model file names no subsystems; reactions are grouped by the subsystem or pathway that their identifiers have in BiGG, VMH, KEGG or MetaCyc, so a group may be only a fragment of its pathway.

reaction | equation | compartment | EC | gene rule | PMID
NADH hydratase | H2O + NADH -> (R)-NADHX | cytosol | - | k141_146_50 (can also be spontaneous) | -
NADHX epimerase | Adenosine 5'-(3-{5-[(2S)-5-carbamoyl-2-hydroxy-3,4-dihydropyridin-1-yl]-5-deoxy-?-D-ribofuranosyl} dihydrogen diphosphate) <-> (R)-NADHX | cytosol | - | k141_63_64 | -
NADH hydratase | H2O + NADH -> Adenosine 5'-(3-{5-[(2S)-5-carbamoyl-2-hydroxy-3,4-dihydropyridin-1-yl]-5-deoxy-?-D-ribofuranosyl} dihydrogen diphosphate) | cytosol | - | k141_146_50 (can also be spontaneous) | -
NADHX dehydratase | ADP + Adenosine 5'-(3-{5-[(2S)-5-carbamoyl-2-hydroxy-3,4-dihydropyridin-1-yl]-5-deoxy-?-D-ribofuranosyl} dihydrogen diphosphate) -> AMP + H+ + NADH + Phosphate | cytosol | - | k141_63_64 | -
NADPH hydratase | H2O + NADPH -> (R)-NADPHX | cytosol | - | k141_146_50 (can also be spontaneous) | -
NADPHX epimerase | (R)-NADPHX <-> (S)-NADPHX | cytosol | - | k141_63_64 | -
NADPHX dehydratase | ADP + (S)-NADPHX -> AMP + H+ + NADPH + Phosphate | cytosol | - | k141_63_64 | -
NADPH hydratase | H2O + NADPH -> (S)-NADPHX | cytosol | - | k141_146_50 (can also be spontaneous) | -